Valine, leucine, and isoleucine metabolism in Streptococcus agalactiae BSU252
Subsystem of AGORA2 Streptococcus agalactiae BSU252, a genome-scale metabolic model of Streptococcus agalactiae BSU252, version 2.01. It holds 12 reactions and 6 genes.

1. acetolactate synthase (ACLS), EC 2.2.1.6
   H+ + 2 Pyruvate -> (S)-2-Acetolactate + CO2  (cytosol)
   Genes: alsS [WP_000140344.1]
   MetaNetX MNXR68259

2. pyruvatethiamin diphosphate acetaldehydetransferase (ACLS_a), EC 2.2.1.6
   H+ + Pyruvate + Thiamine diphosphate -> CO2 + Hydroxy ethyl Thiamin diphosphate  (cytosol)
   Genes: SAG0092_RS113865 or alsS [WP_000140344.1]
   MetaNetX MNXR73600

3. 3 hydroxyisobutyrate dehydrogenase (HIBD), EC 1.1.1.31
   3-hydroxy-2-methylpropanoate + NAD+ -> 2-methyl-3-oxopropanoate + H+ + NADH  (cytosol)
   Genes: SAG0092_RS115780
   MetaNetX MNXR2960

4. Isoleucine Transaminase (ILETA), EC 2.6.1.42
   2-Oxoglutarate + L-isoleucine <-> 3-methyl-2-oxopentanoate + L-glutamate  (cytosol)
   Genes: 1105277.3.1787_18.peg
   Rhea 24804; KEGG R02199; MetaNetX MNXR96228

5. 2-oxoisovalerate dehydrogenase (acylating; 3-methyl-2-oxopentanoate) (OIVD3), EC 1.2.1.25
   3-methyl-2-oxopentanoate + CoA + NAD+ -> 2-methylbutanoyl-CoA(4-) + CO2 + NADH  (cytosol)
   MetaNetX MNXR79602

6. Leucine Transaminase (LEUTA), EC 2.6.1.42, 2.6.1.6, 2.6.1.67
   2-Oxoglutarate + L-leucine <-> 4-methyl-2-oxopentanoate + L-glutamate  (cytosol)
   Genes: 1105277.3.1787_18.peg
   Rhea 18324; KEGG R01090; MetaNetX MNXR96229

7. 2-oxoisovalerate dehydrogenase (acylating; 4-methyl-2-oxopentaoate) (OIVD1r), EC 1.2.1.25
   4-methyl-2-oxopentanoate + CoA + NAD+ <-> CO2 + Isovaleryl-CoA + NADH  (cytosol)
   MetaNetX MNXR3955

8. Valine Transaminase (VALTA), EC 2.6.1.42, 2.6.1.6
   2-Oxoglutarate + L-valine <-> 3-methyl-2-oxobutanoate + L-glutamate  (cytosol)
   Genes: 1105277.3.1787_18.peg
   KEGG R01214; MetaNetX MNXR96230

9. ketol-acid reductoisomerase (2-Acetolactate) (KARA2), EC 1.1.1.86
   (S)-2-Aceto-2-hydroxybutanoate + H+ + NADPH <-> (R)-2,3-Dihydroxy-3-methylpentanoate + NADP+  (cytosol)

10. Dihydroxy-acid dehydratase (2,3-dihydroxy-3-methylpentanoate) (DHAD2), EC 4.2.1.9
   (R)-2,3-Dihydroxy-3-methylpentanoate -> 3-methyl-2-oxopentanoate + H2O  (cytosol)
   MetaNetX MNXR79704

11. 2-Methylacetyl-CoA thiolase (MACCOAT), EC 2.3.1.16
   2-methylacetoacetyl-CoA(4-) + CoA -> Acetyl-CoA + Propanoyl-CoA  (cytosol)
   Genes: SAG0092_RS113555
   MetaNetX MNXR342

12. (2R,3S)-2-methylmalyl-CoA hydro-lyase (2-methylfumaryl-CoA-forming) (MMCOAHL)
   L-erythro-3-Methylmalyl-CoA <-> H2O + H+ + Mesaconyl-CoA  (cytosol)
   Genes: WP_000667365.1

Genes: alsS, SAG0092_RS113865, SAG0092_RS115780, 1105277.3.1787_18.peg, SAG0092_RS113555, WP_000667365.1